One subsystem of AGORA2 Acinetobacter junii SH205, a genome-scale metabolic model of Acinetobacter junii SH205, version 2.01: 4 reactions and 3 genes.

1. Propanoate:CoA ligase (AMP-forming) irreversible
   ATP + H+ + Propionate → Propinol adenylate + Diphosphate  (cytosol)
   Genes: 575587.3.peg.1835

2. Propinol Adenylate:Coa Ligase (AMP-Forming) Ec:6.2.1.17 Ec:6.2.1.1
   Propinol adenylate + CoA ⇌ AMP + H+ + Propanoyl-CoA  (cytosol)
   Genes: 575587.3.peg.1835

3. Isocitrate:NADP+ Oxidoreductase (Decarboxylating) Ec:1.1.1.42
   Isocitrate + NADP+ ⇌ oxalatosuccinate(3-) + H+ + NADPH  (cytosol)
   Genes: 575587.3.peg.274 and 575587.3.peg.277

4. Oxalosuccinate:NADP+ Oxidoreductase (Decarboxylating) Ec:1.1.1.42
   oxalatosuccinate(3-) + H+ → 2-Oxoglutarate + CO2  (cytosol)
   Genes: 575587.3.peg.274 and 575587.3.peg.277

Genes: 575587.3.peg.274, 575587.3.peg.277, 575587.3.peg.1835

Subsystem: Unassigned